Phenylalanine metabolism in Dyadobacter fermentans DSM 18053
Subsystem of AGORA 1.03 Dyadobacter fermentans DSM 18053, a genome-scale metabolic model of Dyadobacter fermentans DSM 18053. It holds 15 reactions and 19 genes.

reaction | equation | compartment | EC | gene rule | PMID
3-deoxy-D-arabino-heptulosonate 7-phosphate synthetase | D-Erythrose 4-phosphate + Water + Phosphoenolpyruvate => 2-Dehydro-3-deoxy-D-arabino-heptonate 7-phosphate + hydrogenphosphate | cytosol | 2.5.1.54 | unknown gene and g.1690.peg.3846 and unknown gene | -
3-dehydroquinate synthase | 2-Dehydro-3-deoxy-D-arabino-heptonate 7-phosphate => 3-Dehydroquinate + hydrogenphosphate | cytosol | 4.2.3.4 | g.1690.peg.2069 or g.1690.peg.3621 | -
3-dehydroquinate dehydratase, irreversible | 3-Dehydroquinate => 3-Dehydroshikimate + Water | cytosol | 4.2.1.10 | g.1690.peg.2092 | -
shikimate dehydrogenase | 3-Dehydroshikimate + proton + Nicotinamide adenine dinucleotide phosphate - reduced <=> Nicotinamide adenine dinucleotide phosphate + Shikimate | cytosol | 1.1.1.25, 1.1.1.282 | g.1690.peg.3693 | -
shikimate kinase | ATP + Shikimate => ADP + proton + Shikimate 5-phosphate | cytosol | 2.7.1.71 | - | -
3-phosphoshikimate 1-carboxyvinyltransferase | Phosphoenolpyruvate + Shikimate 5-phosphate <=> 5-O-(1-Carboxyvinyl)-3-phosphoshikimate + hydrogenphosphate | cytosol | 2.5.1.19 | 471854.4.peg.3301 | -
chorismate synthase | 5-O-(1-Carboxyvinyl)-3-phosphoshikimate => chorismate + hydrogenphosphate | cytosol | 4.2.3.5 | - | -
chorismate mutase | chorismate => Prephenate | cytosol | 5.4.99.5 | 471854.4.peg.4440 or 471854.4.peg.5277 | -
L-arogenate:2-oxoglutarate aminotransferase | L-Arogenate + Oxaloacetate <=> L-aspartate(1-) + Prephenate | cytosol | - | 471854.4.peg.1328 or 471854.4.peg.3572 or 471854.4.peg.4894 or 471854.4.peg.5207 or 471854.4.peg.5322 | -
prephenate dehydratase | proton + Prephenate => carbon dioxide + Water + keto-phenylpyruvate | cytosol | 4.2.1.51, 4.2.1.91 | 471854.4.peg.5277 | -
Phenylalanine Transaminase | 2-Oxoglutarate + L-phenylalanine <=> L-glutamate(1-) + keto-phenylpyruvate | cytosol | 2.6.1.1, 2.6.1.5, 2.6.1.57 | g.1690.peg.2944 or (unknown gene and g.1690.peg.860) | -
Phenylpyruvate:Oxygen Oxidoreductase (Hydroxylating, Decarboxylating) | O2 + keto-phenylpyruvate => 2-Hydroxyphenylacetate + carbon dioxide | cytosol | 1.13.11.27 | g.1690.peg.1514 or g.1690.peg.1514 | -
L-Phenylalanine,tetrahydrobiopterin:oxygen oxidoreductase | O2 + L-phenylalanine + 5,6,7,8-tetrahydrobiopterin => 6,7-dihydrobiopterin + Water + L-tyrosine | cytosol | - | g.1690.peg.1640 | -
L-Phenylalanine, Tetrahydrobiopterin:Oxygen Oxidoreductase (4-Hydroxylating) | O2 + L-phenylalanine + 5,6,7,8-tetrahydrobiopterin => 4a-hydroxytetrahydrobiopterin + L-tyrosine | cytosol | - | g.1690.peg.1640 | -
L-Phenylalanine Carboxy-Lyase | proton + L-phenylalanine => carbon dioxide + 2-phenylethanaminium | cytosol | 4.1.1.28, 4.1.1.53 | g.1690.peg.85 or g.1690.peg.3226 | -

Genes: 471854.4.peg.4440, 471854.4.peg.5277, g.1690.peg.3846, g.1690.peg.2069, g.1690.peg.3621, g.1690.peg.2092, 471854.4.peg.1328, 471854.4.peg.3572, 471854.4.peg.4894, 471854.4.peg.5207, 471854.4.peg.5322, g.1690.peg.1640, g.1690.peg.2944, g.1690.peg.860, g.1690.peg.85, g.1690.peg.3226, g.1690.peg.1514, 471854.4.peg.3301, g.1690.peg.3693